Biosynthesis of cofactors - Pseudoalteromonas sp. A25 (part 2 of 2)
KEGG pathway psaz01240
Organism: Pseudoalteromonas sp. A25 (Prokaryotes > Bacteria > other Gammaproteobacteria > Pseudoalteromonas)
Genes are placed on KEGG's reference pathway by orthology. The organism may not use every step.

## Heme biosynthesis, plants and bacteria, glutamate => heme (module M00121, partly present)
Step 2: L-Glutamyl-tRNA(Glu) => (S)-4-Amino-5-oxopentanoate. L-Glutamyl-tRNA(Glu) + NADPH + H+ <=> (S)-4-Amino-5-oxopentanoate + tRNA(Glu) + NADP+ (R04109, EC 1.2.1.70). Catalysed by glutamyl-tRNA reductase: hemA (PA25_23760).
Step 3: (S)-4-Amino-5-oxopentanoate => 5-Aminolevulinate. 5-Aminolevulinate <=> (S)-4-Amino-5-oxopentanoate (R02272, EC 5.4.3.8). Catalysed by glutamate-1-semialdehyde 2,1-aminomutase: hemL (PA25_06670), PA25_10810.
Step 4: 5-Aminolevulinate => Porphobilinogen. 2 5-Aminolevulinate <=> Porphobilinogen + 2 H2O (R00036, EC 4.2.1.24). Catalysed by porphobilinogen synthase: hemB (PA25_31550).
Step 5: Porphobilinogen => Hydroxymethylbilane. 4 Porphobilinogen + H2O <=> Hydroxymethylbilane + 4 Ammonia (R00084, EC 2.5.1.61). Catalysed by hydroxymethylbilane synthase: hemC (PA25_00760).
Step 6: Hydroxymethylbilane => Uroporphyrinogen III. Reaction R03165. No gene is listed for this step.
Step 7: Uroporphyrinogen III => Coproporphyrinogen III. Uroporphyrinogen III <=> Coproporphyrinogen III + 4 CO2 (R03197, EC 4.1.1.37). Catalysed by uroporphyrinogen decarboxylase: hemE (PA25_01350).
Step 8: Coproporphyrinogen III => Protoporphyrinogen IX. Coproporphyrinogen III + Oxygen <=> Protoporphyrinogen IX + 2 CO2 + 2 H2O (R03220, EC 1.3.3.3). Catalysed by coproporphyrinogen III oxidase: hemF (PA25_00250). Alternatively: Coproporphyrinogen III + 2 S-Adenosyl-L-methionine <=> Protoporphyrinogen IX + 2 CO2 + 2 L-Methionine + 2 5'-Deoxyadenosine (R06895, EC 1.3.98.3). Catalysed by oxygen-independent coproporphyrinogen III oxidase: PA25_02170.
Step 9: Protoporphyrinogen IX => Protoporphyrin. Protoporphyrinogen IX + 3 Acceptor <=> Protoporphyrin + 3 Reduced acceptor (R12605, EC 1.3.99.-). Catalysed by protoporphyrinogen IX oxidase: PA25_06690.
Step 10: Protoporphyrin => Heme. Protoporphyrin + Fe2+ <=> Heme + 2 H+ (R00310, EC 4.98.1.1). Catalysed by protoporphyrin/coproporphyrin ferrochelatase: hemH2 (PA25_36500).

## Pimeloyl-ACP biosynthesis, BioC-BioH pathway, malonyl-ACP => pimeloyl-ACP (module M00572, partly present)
Step 1: Malonyl-[acyl-carrier protein] => Malonyl-[acp] methyl ester. S-Adenosyl-L-methionine + Malonyl-[acyl-carrier protein] <=> S-Adenosyl-L-homocysteine + Malonyl-[acp] methyl ester (R09543, EC 2.1.1.197). Catalysed by malonyl-CoA O-methyltransferase: PA25_15510.
Step 2: Malonyl-[acp] methyl ester => 3-Ketoglutaryl-[acp] methyl ester. Malonyl-[acp] methyl ester + Malonyl-[acyl-carrier protein] <=> 3-Ketoglutaryl-[acp] methyl ester + CO2 + Acyl-carrier protein (R10115, EC 2.3.1.179, 2.3.1.41). Catalysed by 3-oxoacyl-[acyl-carrier-protein] synthase I: fabB (PA25_20850); 3-oxoacyl-[acyl-carrier-protein] synthase II: fabF (PA25_18770), PA25_32060.
Step 3: 3-Ketoglutaryl-[acp] methyl ester => 3-Hydroxyglutaryl-[acp] methyl ester. 3-Ketoglutaryl-[acp] methyl ester + NADPH + H+ <=> 3-Hydroxyglutaryl-[acp] methyl ester + NADP+ (R10116, EC 1.1.1.100). Catalysed by 3-oxoacyl-[acyl-carrier protein] reductase: PA25_03990, fabG_2 (PA25_06450), ivdG (PA25_14420), fabG_4 (PA25_18790).
Step 4: 3-Hydroxyglutaryl-[acp] methyl ester => Enoylglutaryl-[acp] methyl ester. 3-Hydroxyglutaryl-[acp] methyl ester <=> Enoylglutaryl-[acp] methyl ester + H2O (R10117, EC 4.2.1.59). Catalysed by 3-hydroxyacyl-[acyl-carrier-protein] dehydratase: fabZ (PA25_22630).
Step 5: Enoylglutaryl-[acp] methyl ester => Glutaryl-[acp] methyl ester. Reaction R10118. No gene is listed for this step.
Step 6: Glutaryl-[acp] methyl ester => 3-Ketopimeloyl-[acp] methyl ester. Glutaryl-[acp] methyl ester + Malonyl-[acyl-carrier protein] <=> 3-Ketopimeloyl-[acp] methyl ester + CO2 + Acyl-carrier protein (R10119, EC 2.3.1.179, 2.3.1.41). Catalysed by 3-oxoacyl-[acyl-carrier-protein] synthase I: fabB; 3-oxoacyl-[acyl-carrier-protein] synthase II: fabF, PA25_32060.
Step 7: 3-Ketopimeloyl-[acp] methyl ester => 3-Hydroxypimeloyl-[acp] methyl ester. 3-Ketopimeloyl-[acp] methyl ester + NADPH + H+ <=> 3-Hydroxypimeloyl-[acp] methyl ester + NADP+ (R10120, EC 1.1.1.100). Catalysed by 3-oxoacyl-[acyl-carrier protein] reductase: PA25_03990, fabG_2, ivdG, fabG_4.
Step 8: 3-Hydroxypimeloyl-[acp] methyl ester => Enoylpimeloyl-[acp] methyl ester. 3-Hydroxypimeloyl-[acp] methyl ester <=> Enoylpimeloyl-[acp] methyl ester + H2O (R10121, EC 4.2.1.59). Catalysed by 3-hydroxyacyl-[acyl-carrier-protein] dehydratase: fabZ.
Step 9: Enoylpimeloyl-[acp] methyl ester => Pimeloyl-[acyl-carrier protein] methyl ester. Reaction R10122. No gene is listed for this step.
Step 10: Pimeloyl-[acyl-carrier protein] methyl ester => Pimeloyl-[acyl-carrier protein]. Pimeloyl-[acyl-carrier protein] methyl ester + H2O <=> Pimeloyl-[acyl-carrier protein] + Methanol (R09725, EC 3.1.1.85). Catalysed by pimeloyl-[acyl-carrier protein] methyl ester esterase: bioH (PA25_27970).

## Siroheme biosynthesis, glutamyl-tRNA => siroheme (module M00846, partly present)
Step 1: L-Glutamyl-tRNA(Glu) => (S)-4-Amino-5-oxopentanoate. Reaction R04109 (hemA), as in step 2 of module M00121.
Step 2: (S)-4-Amino-5-oxopentanoate => 5-Aminolevulinate. Reaction R02272 (hemL, PA25_10810), as in step 3 of module M00121.
Step 3: 5-Aminolevulinate => Porphobilinogen. Reaction R00036 (hemB), as in step 4 of module M00121.
Step 4: Porphobilinogen => Hydroxymethylbilane. Reaction R00084 (hemC), as in step 5 of module M00121.
Step 5: Hydroxymethylbilane => Uroporphyrinogen III. Reaction R03165. No gene is listed for this step.
Step 6: Uroporphyrinogen III => Precorrin 2. 2 S-Adenosyl-L-methionine + Uroporphyrinogen III <=> 2 S-Adenosyl-L-homocysteine + Precorrin 2 (R03194, EC 2.1.1.107). Catalysed by uroporphyrin-III C-methyltransferase / precorrin-2 dehydrogenase / sirohydrochlorin ferrochelatase: cysG2 (PA25_31170).
Step 7: Precorrin 2 => Sirohydrochlorin. Precorrin 2 + NAD+ <=> Sirohydrochlorin + NADH + H+ (R03947, EC 1.3.1.76). Catalysed by uroporphyrin-III C-methyltransferase / precorrin-2 dehydrogenase / sirohydrochlorin ferrochelatase: cysG2.
Step 8: Sirohydrochlorin => Siroheme. Siroheme + 2 H+ <=> Fe2+ + Sirohydrochlorin (R02864, EC 4.99.1.4). Catalysed by uroporphyrin-III C-methyltransferase / precorrin-2 dehydrogenase / sirohydrochlorin ferrochelatase: cysG2.

## Thiamine biosynthesis, prokaryotes, AIR (+ DXP/glycine) => TMP/TPP (module M00895, partly present)
Step 1: Sulfur-carrier protein => Adenylyl-[sulfur-carrier protein]. Reaction R07459. No gene is listed for this step.
Step 2: Adenylyl-[sulfur-carrier protein] => Thiocarboxy-[sulfur-carrier protein]. [Enzyme]-S-sulfanylcysteine + Adenylyl-[sulfur-carrier protein] + Reduced acceptor <=> AMP + Thiocarboxy-[sulfur-carrier protein] + [Enzyme]-cysteine + Acceptor (R07461, EC 2.8.1.4). Catalysed by tRNA uracil 4-sulfurtransferase: thiI (PA25_28610).
Step 3: New starting compound: Glycine => Iminoglycine. Glycine + Oxygen <=> Iminoglycine + Hydrogen peroxide (R07463, EC 1.4.3.19). Catalysed by glycine oxidase: PA25_29770.
Step 4: 1-Deoxy-D-xylulose 5-phosphate + Iminoglycine + Thiocarboxy-[sulfur-carrier protein] => 2-[(2R,5Z)-2-Carboxy-4-methylthiazol-5(2H)-ylidene]ethyl phosphate. 1-Deoxy-D-xylulose 5-phosphate + Iminoglycine + Thiocarboxy-[sulfur-carrier protein] <=> 2-[(2R,5Z)-2-Carboxy-4-methylthiazol-5(2H)-ylidene]ethyl phosphate + Sulfur-carrier protein + 2 H2O (R10247, EC 2.8.1.10). Catalysed by thiazole synthase: thiG (PA25_29750).
Step 5: 2-[(2R,5Z)-2-Carboxy-4-methylthiazol-5(2H)-ylidene]ethyl phosphate => 2-(2-Carboxy-4-methylthiazol-5-yl)ethyl phosphate. Reaction R09977. No gene is listed for this step.
Step 6: New starting compound: Aminoimidazole ribotide => 4-Amino-2-methyl-5-(phosphooxymethyl)pyrimidine. Aminoimidazole ribotide + S-Adenosyl-L-methionine <=> 4-Amino-2-methyl-5-(phosphooxymethyl)pyrimidine + 5'-Deoxyadenosine + L-Methionine + Formate + CO (R03472, EC 4.1.99.17). Catalysed by phosphomethylpyrimidine synthase: thiC (PA25_29780).
Step 7: 4-Amino-2-methyl-5-(phosphooxymethyl)pyrimidine => 4-Amino-5-hydroxymethyl-2-methylpyrimidine diphosphate. ATP + 4-Amino-2-methyl-5-(phosphooxymethyl)pyrimidine <=> ADP + 4-Amino-5-hydroxymethyl-2-methylpyrimidine diphosphate (R04509, EC 2.7.4.7). Catalysed by hydroxymethylpyrimidine kinase / phosphomethylpyrimidine kinase / thiamine-phosphate diphosphorylase: PA25_29740.
Step 8: 4-Amino-5-hydroxymethyl-2-methylpyrimidine diphosphate + 2-(2-Carboxy-4-methylthiazol-5-yl)ethyl phosphate => Thiamin monophosphate. 4-Amino-5-hydroxymethyl-2-methylpyrimidine diphosphate + 2-(2-Carboxy-4-methylthiazol-5-yl)ethyl phosphate <=> Thiamin monophosphate + Diphosphate + CO2 (R10712, EC 2.5.1.3). Catalysed by hydroxymethylpyrimidine kinase / phosphomethylpyrimidine kinase / thiamine-phosphate diphosphorylase: PA25_29740.
Step 9: Thiamin monophosphate => Thiamin diphosphate. ATP + Thiamin monophosphate <=> ADP + Thiamin diphosphate (R00617, EC 2.7.4.16). Catalysed by thiamine-monophosphate kinase: thiL (PA25_24190).

## De novo pyrimidine biosynthesis, glutamine (+ PRPP) => UMP (module M00051, partly present)
Step 1: L-Glutamine => Carbamoyl phosphate. 2 ATP + L-Glutamine + HCO3- + H2O <=> 2 ADP + Orthophosphate + L-Glutamate + Carbamoyl phosphate (R00575, EC 6.3.5.5). Catalysed by carbamoyl-phosphate synthase large subunit: carB (PA25_20550); carbamoyl-phosphate synthase small subunit: carA (PA25_20560).
Step 2: Carbamoyl phosphate => N-Carbamoyl-L-aspartate. Carbamoyl phosphate + L-Aspartate <=> Orthophosphate + N-Carbamoyl-L-aspartate (R01397, EC 2.1.3.2). Catalysed by aspartate carbamoyltransferase catalytic subunit: pyrB (PA25_06680).
Step 3: N-Carbamoyl-L-aspartate => (S)-Dihydroorotate. (S)-Dihydroorotate + H2O <=> N-Carbamoyl-L-aspartate (R01993, EC 3.5.2.3). Catalysed by dihydroorotase: pyrC (PA25_09510).
Step 4: (S)-Dihydroorotate => Orotate. (S)-Dihydroorotate + Quinone <=> Orotate + Hydroquinone (R01868, EC 1.3.5.2). Catalysed by dihydroorotate dehydrogenase: pyrD (PA25_17860).
Step 5: Orotate + 5-Phospho-alpha-D-ribose 1-diphosphate => Orotidine 5'-phosphate. Orotidine 5'-phosphate + Diphosphate <=> Orotate + 5-Phospho-alpha-D-ribose 1-diphosphate (R01870, EC 2.4.2.10). Catalysed by orotate phosphoribosyltransferase: pyrE (PA25_04950).
Step 6: Orotidine 5'-phosphate => UMP. Orotidine 5'-phosphate <=> UMP + CO2 (R00965, EC 4.1.1.23). Catalysed by orotidine-5'-phosphate decarboxylase: pyrF (PA25_16900).

## NAD biosynthesis, tryptophan => quinolinate => NAD (module M00912, partly present)
Step 1: L-Tryptophan => L-Formylkynurenine. L-Tryptophan + Oxygen <=> L-Formylkynurenine (R00678, EC 1.13.11.11). Catalysed by tryptophan 2,3-dioxygenase: kynA (PA25_37370).
Step 2: L-Formylkynurenine => L-Kynurenine. Reaction R01959. No gene is listed for this step.
Step 3: L-Kynurenine => 3-Hydroxy-L-kynurenine. L-Kynurenine + Oxygen + NADPH + H+ <=> 3-Hydroxy-L-kynurenine + NADP+ + H2O (R01960, EC 1.14.13.9). Catalysed by kynurenine 3-monooxygenase: kmo (PA25_12120).
Step 4: 3-Hydroxy-L-kynurenine => 3-Hydroxyanthranilate. Reaction R02668. No gene is listed for this step.
Step 5: 3-Hydroxyanthranilate => 2-Amino-3-carboxymuconate semialdehyde. Reaction R02665. No gene is listed for this step.
Step 6: 2-Amino-3-carboxymuconate semialdehyde => Quinolinate. Quinolinate + H2O <=> 2-Amino-3-carboxymuconate semialdehyde (R04293). Non-enzymatic.
Step 7: Quinolinate => Nicotinate D-ribonucleotide. Reaction R03348 (nadC), as in step 3 of module M00115.
Step 8: Nicotinate D-ribonucleotide => Deamino-NAD+. Reaction R03005 (nadD), as in step 4 of module M00115.
Step 9: Deamino-NAD+ => NAD+. Reaction R00189 (nadE), as in step 5 of module M00115.

## Pantothenate biosynthesis, valine/L-aspartate => pantothenate (module M00119, partly present)
Step 1: L-Valine <=> 3-Methyl-2-oxobutanoic acid. L-Valine + 2-Oxoglutarate <=> 3-Methyl-2-oxobutanoic acid + L-Glutamate (R01214, EC 2.6.1.42). Catalysed by branched-chain amino acid aminotransferase: ilvE (PA25_30780).
Step 2: 3-Methyl-2-oxobutanoic acid => 2-Dehydropantoate. 5,10-Methylenetetrahydrofolate + 3-Methyl-2-oxobutanoic acid + H2O <=> Tetrahydrofolate + 2-Dehydropantoate (R01226, EC 2.1.2.11). Catalysed by 3-methyl-2-oxobutanoate hydroxymethyltransferase: panB (PA25_27200).
Step 3: 2-Dehydropantoate => (R)-Pantoate. (R)-Pantoate + NADP+ <=> 2-Dehydropantoate + NADPH + H+ (R02472, EC 1.1.1.169). Catalysed by 2-dehydropantoate 2-reductase: panE (PA25_28600).
Step 4: New starting compound: L-Aspartate => beta-Alanine. Reaction R00489. No gene is listed for this step.
Step 5: (R)-Pantoate + beta-Alanine => Pantothenate. ATP + (R)-Pantoate + beta-Alanine <=> AMP + Diphosphate + Pantothenate (R02473, EC 6.3.2.1). Catalysed by pantoate--beta-alanine ligase: panC (PA25_27210).

## C1-unit interconversion, prokaryotes (module M00140, partly present)
Step 1: Tetrahydrofolate => 5,10-Methylenetetrahydrofolate. 5,10-Methylenetetrahydrofolate + Glycine + H2O <=> Tetrahydrofolate + L-Serine (R00945, EC 2.1.2.1). Catalysed by glycine hydroxymethyltransferase: glyA (PA25_24260).
Step 2: 5,10-Methylenetetrahydrofolate <=> 5,10-Methenyltetrahydrofolate. 5,10-Methylenetetrahydrofolate + NADP+ <=> 5,10-Methenyltetrahydrofolate + NADPH (R01220, EC 1.5.1.5). Catalysed by methylenetetrahydrofolate dehydrogenase (NADP+) / methenyltetrahydrofolate cyclohydrolase: folD (PA25_10060).
Step 3: 5,10-Methenyltetrahydrofolate <=> 10-Formyltetrahydrofolate. 5,10-Methenyltetrahydrofolate + H2O <=> 10-Formyltetrahydrofolate + H+ (R01655, EC 3.5.4.9). Catalysed by methylenetetrahydrofolate dehydrogenase (NADP+) / methenyltetrahydrofolate cyclohydrolase: folD.
Step 4: 10-Formyltetrahydrofolate => Tetrahydrofolate. Reaction R00943. No gene is listed for this step.

## Further reactions
- 1,4-Dihydroxy-2-naphthoyl-CoA => 1,4-Dihydroxy-2-naphthoate. 1,4-Dihydroxy-2-naphthoyl-CoA + H2O <=> 1,4-Dihydroxy-2-naphthoate + CoA (R07262, EC 3.1.2.28). Catalysed by 1,4-dihydroxy-2-naphthoyl-CoA hydrolase: PA25_01110.
- Demethylmenaquinol => Menaquinol. Demethylmenaquinol + S-Adenosyl-L-methionine <=> Menaquinol + S-Adenosyl-L-homocysteine (R09736, EC 2.1.1.163). Catalysed by demethylmenaquinone methyltransferase / 2-methoxy-6-polyprenyl-1,4-benzoquinol methylase: ubiE.
- Coproporphyrin III => Fe-coproporphyrin III. Fe-coproporphyrin III + 2 H+ <=> Coproporphyrin III + Fe2+ (R11329, EC 4.99.1.9). Catalysed by protoporphyrin/coproporphyrin ferrochelatase: hemH2.
- D-Glucose 1-phosphate => UDP-glucose. UTP + D-Glucose 1-phosphate <=> Diphosphate + UDP-glucose (R00289, EC 2.7.7.9). Catalysed by UTP--glucose-1-phosphate uridylyltransferase: galU_1 (PA25_10310), galU_2 (PA25_26200).
- UDP-glucose => UDP-glucuronate. UDP-glucose + H2O + 2 NAD+ <=> UDP-glucuronate + 2 NADH + 2 H+ (R00286, EC 1.1.1.22). Catalysed by UDPglucose 6-dehydrogenase: PA25_03870, PA25_16340.
- Thiamin monophosphate => Thiamine. Thiamin monophosphate + H2O <=> Thiamine + Orthophosphate (R02135, EC 3.1.3.1). Catalysed by alkaline phosphatase: PA25_03270, PA25_33420.
- 8-Amino-7-(carboxyamino)nonanoate => Dethiobiotin. 8-Amino-7-(carboxyamino)nonanoate + ATP <=> Dethiobiotin + ADP + Orthophosphate (R12934, EC 6.3.3.3). Catalysed by dethiobiotin synthetase: bioD.
- Chorismate => 4-Amino-4-deoxychorismate. Chorismate + L-Glutamine <=> 4-Amino-4-deoxychorismate + L-Glutamate (R01716, EC 2.6.1.85). Catalysed by para-aminobenzoate synthetase component II: pabA (PA25_29890); para-aminobenzoate synthetase component I: pabB (PA25_20500).
- 4-Amino-4-deoxychorismate => 4-Aminobenzoate. 4-Amino-4-deoxychorismate <=> 4-Aminobenzoate + Pyruvate (R05553, EC 4.1.3.38). Catalysed by 4-amino-4-deoxychorismate lyase: pabC (PA25_18760).
- Phylloquinone => Phylloquinol. Phylloquinone + NADH + H+ <=> Phylloquinol + NAD+ (R03816, EC 1.6.5.2). Catalysed by NAD(P)H dehydrogenase (quinone): nqO2 (PA25_37510); NAD(P)H dehydrogenase (quinone): PA25_11600, PA25_18220.
- Heme => Heme O. Heme + H2O + trans,trans-Farnesyl diphosphate <=> Heme O + Diphosphate (R07411, EC 2.5.1.141). Catalysed by heme o synthase: cyoE1 (PA25_28120).
- Heme O => Heme A. Heme O + H2O + 2 Acceptor <=> Heme A + 2 Reduced acceptor (R07412, EC 1.17.99.9). Catalysed by heme a synthase: ctaA (PA25_28130).
- GTP => 7,8-Dihydroneopterin 3'-triphosphate. GTP + H2O <=> 7,8-Dihydroneopterin 3'-triphosphate + Formate (R00424, EC 3.5.4.16). Catalysed by GTP cyclohydrolase IA: folE2_1; GTP cyclohydrolase IB: folE2_2.
- 4-Methyl-5-(2-phosphooxyethyl)thiazole + 4-Amino-5-hydroxymethyl-2-methylpyrimidine diphosphate => Thiamin monophosphate. 4-Amino-5-hydroxymethyl-2-methylpyrimidine diphosphate + 4-Methyl-5-(2-phosphooxyethyl)thiazole <=> Diphosphate + Thiamin monophosphate (R03223, EC 2.5.1.3). Catalysed by hydroxymethylpyrimidine kinase / phosphomethylpyrimidine kinase / thiamine-phosphate diphosphorylase: PA25_29740.
- Menaquinone => Menaquinol. Menaquinone + H+ + NADH <=> Menaquinol + NAD+ (R02964, EC 1.6.5.2). Catalysed by NAD(P)H dehydrogenase (quinone): nqO2; NAD(P)H dehydrogenase (quinone): PA25_11600, PA25_18220.
- NAD+ => NADP+. ATP + NAD+ <=> ADP + NADP+ (R00104, EC 2.7.1.23). Catalysed by NAD+ kinase: nadK (PA25_20060).
- Dihydrofolate <=> Folate. Dihydrofolate + NAD+ <=> Folate + NADH + H+ (R02235, EC 1.5.1.3). Catalysed by dihydrofolate reductase: folA.
- Folate => Tetrahydrofolate. Tetrahydrofolate + 2 NAD+ <=> Folate + 2 NADH + 2 H+ (R00937, EC 1.5.1.3). Catalysed by dihydrofolate reductase: folA.
- Tetrahydrofolate <=> THF-L-glutamate. ATP + Tetrahydrofolate + L-Glutamate <=> ADP + Orthophosphate + THF-L-glutamate (R00942, EC 6.3.2.17). Catalysed by dihydrofolate synthase / folylpolyglutamate synthase: folC.
- Folate => Tetrahydrofolate. Tetrahydrofolate + 2 NADP+ <=> Folate + 2 NADPH + 2 H+ (R00940, EC 1.5.1.3). Catalysed by dihydrofolate reductase: folA.
- Dihydrofolate <=> Folate. Dihydrofolate + NADP+ <=> Folate + NADPH + H+ (R02236, EC 1.5.1.3). Catalysed by dihydrofolate reductase: folA.
- 4-Amino-5-hydroxymethyl-2-methylpyrimidine => 4-Amino-2-methyl-5-(phosphooxymethyl)pyrimidine. ATP + 4-Amino-5-hydroxymethyl-2-methylpyrimidine <=> ADP + 4-Amino-2-methyl-5-(phosphooxymethyl)pyrimidine (R03471, EC 2.7.1.49). Catalysed by hydroxymethylpyrimidine kinase / phosphomethylpyrimidine kinase / thiamine-phosphate diphosphorylase: PA25_29740.
- Enzyme N6-(dihydrolipoyl)lysine <=> Enzyme N6-(lipoyl)lysine. Enzyme N6-(dihydrolipoyl)lysine + NAD+ <=> Enzyme N6-(lipoyl)lysine + NADH + H+ (R07618, EC 1.8.1.4). Catalysed by dihydrolipoyl dehydrogenase: lpdA (PA25_26250).
- L-Methionine => S-Adenosyl-L-methionine. Orthophosphate + Diphosphate + S-Adenosyl-L-methionine <=> ATP + L-Methionine + H2O (R00177, EC 2.5.1.6). Catalysed by S-adenosylmethionine synthetase: PA25_00660, metK (PA25_07930).
- Cob(I)alamin => Cobamide coenzyme. ATP + Cob(I)alamin <=> Triphosphate + Cobamide coenzyme (R01492, EC 2.5.1.17). Catalysed by cob(I)alamin adenosyltransferase: PA25_06970.
- Biopterin => Tetrahydrobiopterin. Tetrahydrobiopterin + 2 NADP+ <=> Biopterin + 2 NADPH + 2 H+ (R01812, EC 1.5.1.33). Catalysed by pteridine reductase: ptr1 (PA25_22780).
- 3-(4-Hydroxyphenyl)pyruvate => Homogentisate. 3-(4-Hydroxyphenyl)pyruvate + Oxygen <=> Homogentisate + CO2 (R02521, EC 1.13.11.27). Catalysed by 4-hydroxyphenylpyruvate dioxygenase: hppD (PA25_08270).
- L-Cysteine => [Enzyme]-S-sulfanylcysteine. [Enzyme]-cysteine + L-Cysteine <=> [Enzyme]-S-sulfanylcysteine + L-Alanine (R07460, EC 2.8.1.7). Catalysed by cysteine desulfurase: iscS (PA25_05500), PA25_38140.
- Biopterin => 7,8-Dihydrobiopterin. 7,8-Dihydrobiopterin + NADP+ <=> Biopterin + NADPH + H+ (R12644, EC 1.5.1.33). Catalysed by pteridine reductase: ptr1.
- 7,8-Dihydrobiopterin => Tetrahydrobiopterin. Tetrahydrobiopterin + NADP+ <=> 7,8-Dihydrobiopterin + NADPH + H+ (R11765, EC 1.5.1.3, 1.5.1.33). Catalysed by dihydrofolate reductase: folA; pteridine reductase: ptr1.
- THF-polyglutamate <=> THF-polyglutamate. ATP + THF-polyglutamate(n) + L-Glutamate <=> ADP + Orthophosphate + THF-polyglutamate(n+1) (R04241, EC 6.3.2.17). Catalysed by dihydrofolate synthase / folylpolyglutamate synthase: folC.

## Modules complete in this genome
- Riboflavin biosynthesis, plants and bacteria, GTP => riboflavin/FMN/FAD (M00125)
- Tetrahydrofolate biosynthesis, GTP => THF (M00126)
- Adenine ribonucleotide biosynthesis, IMP => ADP,ATP (M00049)
- Pyrimidine ribonucleotide biosynthesis, UMP => UDP/UTP,CDP/CTP (M00052)
- NAD biosynthesis, aspartate => quinolinate => NAD (M00115)
- Ubiquinone biosynthesis, prokaryotes, chorismate (+ polyprenyl-PP) => ubiquinol (M00117)
- Glutathione biosynthesis, glutamate => glutathione (M00118)
- Coenzyme A biosynthesis, pantothenate => CoA (M00120)
- Cobalamin biosynthesis, cobyrinate a,c-diamide => cobalamin (M00122)
- Biotin biosynthesis, pimeloyl-ACP/CoA => biotin (M00123)
- Pyridoxal phosphate biosynthesis, erythrose-4P => pyridoxal-P (M00124)
- Lipoic acid biosynthesis, plants and bacteria, octanoyl-ACP => dihydrolipoyl-E2/H (M00881)
